Cardiolipin Biosynthesis CL(i-14:0/a-17:0/i-14:0/i-14:0)[rac] (SMP0421964)

Organism: Mus musculus
Category: Metabolite Pathway / Metabolic

Reactions among these elements:
1. Dihydroxyacetone phosphate + NADH => Glycerol 3-phosphate + NAD; enzyme: Glycerol-3-phosphate dehydrogenase [NAD(+)], cytoplasmic (Gpd1)
2. Isotetradecanoyl-CoA + Glycerol 3-phosphate => Coenzyme A + LysoPA(i-14:0/0:0); enzyme: Glycerol-3-phosphate acyltransferase
3. LysoPA(i-14:0/0:0) + Anteisoheptadecanoyl-CoA => PA(i-14:0/a-17:0) + Coenzyme A; enzyme: 1-Acyl-sn-glycerol-3-phosphate acyltransferase epsilon
4. Cytidine triphosphate + PA(i-14:0/a-17:0) => Pyrophosphate + CDP-DG(i-14:0/a-17:0); enzyme: Phosphatidate cytidylyltransferase 2
5. CDP-DG(i-14:0/a-17:0) + Glycerol 3-phosphate => PGP(i-14:0/a-17:0) + Cytidine monophosphate; enzyme: CDP-diacylglycerol--glycerol-3-phosphate 3-phosphatidyltransferase, mitochondrial

Proteins:
Glycerol-3-phosphate dehydrogenase [NAD(+)], cytoplasmic (Gpd1, P13707); Glycerol-3-phosphate dehydrogenase [NAD(+)], cytoplasmic (Gpd1, Q5DTS5); 1-Acyl-sn-glycerol-3-phosphate acyltransferase epsilon (Agpat5, Q9D1E8); 1-acyl-sn-glycerol-3-phosphate acyltransferase epsilon (Agpat5, Q8CGN6); Phosphatidate cytidylyltransferase 2 (Cds2, Q99L43); Phosphatidate cytidylyltransferase 2 (Cds2, Q6NSU1); CDP-diacylglycerol--glycerol-3-phosphate 3-phosphatidyltransferase, mitochondrial (Pgs1, Q8BHF7); CDP-diacylglycerol--glycerol-3-phosphate 3-phosphatidyltransferase, mitochondrial (Pgs1, Q8R4R7); Phosphatidylglycerophosphatase and protein-tyrosine phosphatase 1 (Ptpmt1, Q66GT5); Phosphatidylglycerophosphatase and protein-tyrosine phosphatase 1 (Ptpmt1, Q9D622); Glycerol-3-phosphate acyltransferase; Cardiolipin synthase

Genes in the diagram:
Gpam, Crls1

Metabolites:
Anteisoheptadecanoyl-CoA; CDP-DG(i-14:0/a-17:0); CDP-DG(i-14:0/i-14:0); Coenzyme A; Cytidine monophosphate; Cytidine triphosphate; Dihydroxyacetone phosphate; Glycerol 3-phosphate; Hydrogen Ion; Isotetradecanoyl-CoA; LysoPA(i-14:0/0:0); NAD; NADH; PA(i-14:0/a-17:0); PG(16:0/16:0); PGP(i-14:0/a-17:0); Phosphate; Pyrophosphate; Water

Description:
Cardiolipin (CL) is an important component of the inner mitochondrial membrane where it constitutes about 20% of the total lipid composition. It is essential for the optimal function of numerous enzymes that are involved in mitochondrial energy metabolism (Wikipedia). Cardiolipin biosynthesis occurs mainly in the mitochondria, but there also exists an alternative synthesis route for CDP-diacylglycerol that takes place in the endoplasmic reticulum. This second route may supplement this pathway. All membrane-localized enzymes are coloured dark green in the image. First, dihydroxyacetone phosphate (or glycerone phosphate) from glycolysis is used by the cytosolic enzyme glycerol-3-phosphate dehydrogenase [NAD(+)] to synthesize sn-glycerol 3-phosphate. Second, the mitochondrial outer membrane enzyme glycerol-3-phosphate acyltransferase esterifies an acyl-group to the sn-1 position of sn-glycerol 3-phosphate to form 1-acyl-sn-glycerol 3-phosphate (lysophosphatidic acid or LPA). Third, the enzyme 1-acyl-sn-glycerol-3-phosphate acyltransferase converts LPA into phosphatidic acid (PA or 1,2-diacyl-sn-glycerol 3-phosphate) by esterifying an acyl-group to the sn-2 position of the glycerol backbone. PA is then transferred to the inner mitochondrial membrane to continue cardiolipin synthesis. Fourth, magnesium-dependent phosphatidate cytidylyltransferase catalyzes the conversion of PA into CDP-diacylglycerol. Fifth, CDP-diacylglycerol--glycerol-3-phosphate 3-phosphatidyltransferase synthesizes phosphatidylglycerophosphate (PGP). Sixth, phosphatidylglycerophosphatase and protein-tyrosine phosphatase dephosphorylates PGP to form phosphatidylglycerol (PG). Last, cardiolipin synthase catalyzes the synthesis of cardiolipin by transferring a phosphatidyl group from a second CDP-diacylglycerol to PG. It requires a divalent metal cation cofactor.

References:
PMID 3027100, PMID 3755721, PMID 3015943, PMID 1721057, PMID 16682971, PMID 16141072